One subsystem of Model Exported from COBRA Toolbox (Apolinario8/UC_projeto), a genome-scale metabolic model of an organism or community that the file does not name: 3 reactions and 3 genes.
The model file names no subsystems; reactions are grouped by the subsystem or pathway that their identifiers have in BiGG, VMH, KEGG or MetaCyc, so a group may be only a fragment of its pathway.

1. acetamide transport, extracellular
   acetamide [extracellular] <-> acetamide [cytoplasm]

2. phosphate transport, extracellular
   H+ [extracellular] + Phosphate [extracellular] <-> H+ [cytoplasm] + Phosphate [cytoplasm]
   Genes: COBRAProtein45 [maker_Scaffold_708-augustus-gene-0.102] or COBRAProtein34 [genemark_Scaffold_132-abinit-gene-0.10] or COBRAProtein35 [maker_Scaffold_210-snap-gene-0.15]

3. succinate transport via diffusion
   Succinate [extracellular] <-> Succinate [cytoplasm]

Subsystem: Transport of unknown mechanism